Pathway: Metabolic pathways - Bos javanicus (banteng) (part 4 of 9)
KEGG pathway bjv01100
Organism: Bos javanicus (banteng) (Eukaryotes > Animals > Mammals > Artiodactyla)
Genes are placed on KEGG's reference pathway by orthology. The organism may not use every step.
Only part of this genome's gene assignments is listed here.

[Heme biosynthesis, plants and bacteria, glutamate => heme (module M00121, partly present)]
(8) Coproporphyrinogen III <=> Protoporphyrinogen IX. Coproporphyrinogen III + Oxygen <=> Protoporphyrinogen IX + 2 CO2 + 2 H2O (R03220, EC 1.3.3.3). Catalysed by coproporphyrinogen III oxidase: CPOX (133260569).
(9) Protoporphyrinogen IX <=> Protoporphyrin. Reaction R03222 or R09489 or R12605.
(10) Protoporphyrin <=> Heme. Reaction R00310.

[Purine degradation, xanthine => urea (module M00546, partly present)]
(1) Xanthine <=> Urate. Reaction R02103 (XDH), as in step 7 of module M00958. Alternatively: Reaction R02107 (XDH), as in step 7 of module M00958.
(2) Urate <=> 5-Hydroxyisourate. Urate + Oxygen + H2O <=> 5-Hydroxyisourate + Hydrogen peroxide (R02106, EC 1.7.3.3). Catalysed by urate oxidase: 133244375.
(3) 5-Hydroxyisourate <=> 5-Hydroxy-2-oxo-4-ureido-2,5-dihydro-1H-imidazole-5-carboxylate. Reaction R06601.
(4) 5-Hydroxy-2-oxo-4-ureido-2,5-dihydro-1H-imidazole-5-carboxylate <=> (S)-Allantoin. 5-Hydroxy-2-oxo-4-ureido-2,5-dihydro-1H-imidazole-5-carboxylate <=> (S)-Allantoin + CO2 (R06604, EC 4.1.1.97). Catalysed by 2-oxo-4-hydroxy-4-carboxy-5-ureidoimidazoline decarboxylase: URAD (133258375).
(5) (S)-Allantoin <=> Allantoate. Reaction R02425.
(6) Allantoate <=> Urea. Allantoate + H2O <=> (S)-Ureidoglycolate + Urea (R02422, EC 3.5.3.4). Catalysed by allantoicase: ALLC (133253237).

[Ornithine-ammonia cycle (module M00978, partly present)]
(1) Ammonia <=> L-Glutamine. ATP + L-Glutamate + Ammonia <=> ADP + Orthophosphate + L-Glutamine (R00253, EC 6.3.1.2). Catalysed by glutamine synthetase: GLUL (133228068).
(2) L-Glutamine <=> Carbamoyl phosphate. 2 ATP + L-Glutamine + HCO3- + H2O <=> 2 ADP + Orthophosphate + L-Glutamate + Carbamoyl phosphate (R00575, EC 6.3.5.5). Catalysed by carbamoyl-phosphate synthase / aspartate carbamoyltransferase / dihydroorotase: CAD (133257288).
(3) Carbamoyl phosphate <=> L-Citrulline. Reaction R01398 (OTC), as in step 1 of module M00844.
(4) L-Citrulline <=> N-(L-Arginino)succinate. Reaction R01954 (ASS1), as in step 2 of module M00844.
(5) N-(L-Arginino)succinate <=> L-Arginine. Reaction R01086 (ASL), as in step 3 of module M00844.
(6) L-Arginine <=> CO2 + Ammonia. Reaction R13308.

[Pyrimidine degradation, uracil => beta-alanine, thymine => 3-aminoisobutanoate (module M00046, partly present)]
(1) Uracil <=> 5,6-Dihydrouracil. 5,6-Dihydrouracil + NADP+ <=> Uracil + NADPH + H+ (R00978, EC 1.3.1.2). Catalysed by dihydropyrimidine dehydrogenase (NADP+): DPYD (133244243).
(2) 5,6-Dihydrouracil <=> 3-Ureidopropionate. Reaction R02269.
(3) 3-Ureidopropionate <=> beta-Alanine. 3-Ureidopropionate + H2O <=> beta-Alanine + CO2 + Ammonia (R00905, EC 3.5.1.6). Catalysed by beta-ureidopropionase: UPB1 (133229163).
(4) New starting compound: Thymine <=> (R)-5,6-Dihydrothymine. (R)-5,6-Dihydrothymine + NADP+ <=> Thymine + NADPH + H+ (R01415, EC 1.3.1.2). Catalysed by dihydropyrimidine dehydrogenase (NADP+): DPYD.
(5) (R)-5,6-Dihydrothymine <=> (R)-3-Ureidoisobutyrate. Reaction R03055.
(6) (R)-3-Ureidoisobutyrate <=> (R)-3-Amino-2-methylpropanoate. (R)-3-Ureidoisobutyrate + H2O <=> (R)-3-Amino-2-methylpropanoate + CO2 + Ammonia (R04666, EC 3.5.1.6). Catalysed by beta-ureidopropionase: UPB1.

[beta-Oxidation, peroxisome, VLCFA (module M00861, partly present)]
(1) (6Z,9Z,12Z,15Z,18Z,21Z)-Tetracosahexaenoyl-CoA => (2E,6Z,9Z,12Z,15Z,18Z,21Z)-Tetracosaheptaenoyl-CoA. (6Z,9Z,12Z,15Z,18Z,21Z)-Tetracosahexaenoyl-CoA + Oxygen <=> (2E,6Z,9Z,12Z,15Z,18Z,21Z)-Tetracosaheptaenoyl-CoA + Hydrogen peroxide (R07934, EC 1.3.3.6). Catalysed by acyl-CoA oxidase: ACOX1, ACOX3.
(2) (2E,6Z,9Z,12Z,15Z,18Z,21Z)-Tetracosaheptaenoyl-CoA => (3R,6Z,9Z,12Z,15Z,18Z,21Z)-3-Hydroxytetracosahexaenoyl-CoA. Reaction R07935.
(3) (3R,6Z,9Z,12Z,15Z,18Z,21Z)-3-Hydroxytetracosahexaenoyl-CoA => (6Z,9Z,12Z,15Z,18Z,21Z)-3-Oxotetracosahexaenoyl-CoA. Reaction R07936.
(4) (6Z,9Z,12Z,15Z,18Z,21Z)-3-Oxotetracosahexaenoyl-CoA => (4Z,7Z,10Z,13Z,16Z,19Z)-Docosahexaenoyl-CoA. (4Z,7Z,10Z,13Z,16Z,19Z)-Docosahexaenoyl-CoA + Acetyl-CoA <=> CoA + (6Z,9Z,12Z,15Z,18Z,21Z)-3-Oxotetracosahexaenoyl-CoA (R07937, EC 2.3.1.16, 2.3.1.176). Catalysed by acetyl-CoA acyltransferase 1: ACAA1; sterol carrier protein 2: 133244577.
(5) New starting compound: (6Z,9Z,12Z,15Z,18Z)-Tetracosapentaenoyl-CoA => (2E,6Z,9Z,12Z,15Z,18Z)-Tetracosahexaenoyl-CoA. (6Z,9Z,12Z,15Z,18Z)-Tetracosapentaenoyl-CoA + Oxygen <=> (2E,6Z,9Z,12Z,15Z,18Z)-Tetracosahexaenoyl-CoA + Hydrogen peroxide (R07950, EC 1.3.3.6). Catalysed by acyl-CoA oxidase: ACOX1, ACOX3.
(6) (2E,6Z,9Z,12Z,15Z,18Z)-Tetracosahexaenoyl-CoA => (3R,6Z,9Z,12Z,15Z,18Z)-3-Hydroxytetracosapentaenoyl-CoA. Reaction R07951.
(7) (3R,6Z,9Z,12Z,15Z,18Z)-3-Hydroxytetracosapentaenoyl-CoA => (6Z,9Z,12Z,15Z,18Z)-3-Oxotetracosapentaenoyl-CoA. Reaction R07952.
(8) (6Z,9Z,12Z,15Z,18Z)-3-Oxotetracosapentaenoyl-CoA => (4Z,7Z,10Z,13Z,16Z)-Docosapentaenoyl-CoA. (4Z,7Z,10Z,13Z,16Z)-Docosapentaenoyl-CoA + Acetyl-CoA <=> CoA + (6Z,9Z,12Z,15Z,18Z)-3-Oxotetracosapentaenoyl-CoA (R07953, EC 2.3.1.16, 2.3.1.176). Catalysed by acetyl-CoA acyltransferase 1: ACAA1; sterol carrier protein 2: 133244577.

[Pyrimidine deoxyribonucleotide biosynthesis, UDP => dTTP (module M00938, partly present)]
(1) UDP <=> dUDP. Reaction R02018 (RRM1, RRM2, RRM2B), as in step 7 of module M00053.
(2) dUDP <=> dUTP. Reaction R02331 (NME7, NME2, NME1, NME6, NME4, NME3), as in step 8 of module M00053.
(3) dUTP <=> dUMP. Reaction R02100.
(4) dUMP <=> dTMP. Reaction R02101 or R06613.
(5) dTMP <=> dTDP. ATP + dTMP <=> ADP + dTDP (R02094, EC 2.7.4.9). Catalysed by dTMP kinase: DTYMK (133245007).
(6) dTDP <=> dTTP. ATP + dTDP <=> ADP + dTTP (R02093, EC 2.7.4.6). Catalysed by nucleoside-diphosphate kinase: NME7, NME2, NME1, NME6, NME4, NME3.

[Guanine ribonucleotide degradation, GMP => Urate (module M00959, partly present)]
(1) GMP <=> Guanosine. GMP + H2O <=> Guanosine + Orthophosphate (R01227, EC 3.1.3.5). Catalysed by 5'-nucleotidase: NT5M, NT5C, NT5C2, NT5C1A, NT5DC4, NT5C1B.
(2) Guanosine <=> Guanine. Reaction R02147.
(3) Guanine <=> Xanthine. Guanine + H2O <=> Xanthine + Ammonia (R01676, EC 3.5.4.3). Catalysed by guanine deaminase: GDA (133252700).
(4) Xanthine <=> Urate. Reaction R02103 (XDH), as in step 7 of module M00958. Alternatively: Reaction R02107 (XDH), as in step 7 of module M00958.

[Guanine ribonucleotide biosynthesis, IMP => GDP,GTP (module M00050, partly present)]
(1) IMP <=> Xanthosine 5'-phosphate. Reaction R01130.
(2) Xanthosine 5'-phosphate <=> GMP. ATP + Xanthosine 5'-phosphate + Ammonia <=> AMP + Diphosphate + GMP (R01230, EC 6.3.5.2). Catalysed by GMP synthase (glutamine-hydrolysing): GMPS (133248095). Alternatively: ATP + Xanthosine 5'-phosphate + L-Glutamine + H2O <=> AMP + Diphosphate + GMP + L-Glutamate (R01231, EC 6.3.5.2). Catalysed by GMP synthase (glutamine-hydrolysing): GMPS.
(3) GMP <=> GDP. Reaction R00332.
(4) GDP <=> GTP. ATP + GDP <=> ADP + GTP (R00330, EC 2.7.4.6). Catalysed by nucleoside-diphosphate kinase: NME7, NME2, NME1, NME6, NME4, NME3.

[Inositol phosphate metabolism, Ins(1,3,4,5)P4 => Ins(1,3,4)P3 => myo-inositol (module M00131, partly present)]
(1) 1D-myo-Inositol 1,3,4,5-tetrakisphosphate <=> 1D-myo-Inositol 1,3,4-trisphosphate. 1D-myo-Inositol 1,3,4,5-tetrakisphosphate + H2O <=> 1D-myo-Inositol 1,3,4-trisphosphate + Orthophosphate (R03430, EC 3.1.3.56). Catalysed by inositol polyphosphate 5-phosphatase INPP5J/K: INPP5J (133229098), INPP5K (133231902).
(2) 1D-myo-Inositol 1,3,4-trisphosphate <=> D-myo-Inositol 3,4-bisphosphate. Reaction R03427.
(3) D-myo-Inositol 3,4-bisphosphate <=> 1D-myo-Inositol 3-phosphate. D-myo-Inositol 3,4-bisphosphate + H2O <=> 1D-myo-Inositol 3-phosphate + Orthophosphate (R04372, EC 3.1.3.66). Catalysed by inositol polyphosphate-4-phosphatase: INPP4B (133228566), INPP4A (133256711).
(4) 1D-myo-Inositol 3-phosphate <=> myo-Inositol. 1D-myo-Inositol 3-phosphate + H2O <=> myo-Inositol + Orthophosphate (R01187, EC 3.1.3.25). Catalysed by myo-inositol-1(or 4)-monophosphatase: IMPA2 (133237664), IMPA1 (133260786).

[Histidine degradation, histidine => N-formiminoglutamate => glutamate (module M00045, partly present)]
(1) L-Histidine <=> Urocanate. L-Histidine <=> Urocanate + Ammonia (R01168, EC 4.3.1.3). Catalysed by histidine ammonia-lyase: HAL (133247761).
(2) Urocanate <=> 4-Imidazolone-5-propanoate. 4-Imidazolone-5-propanoate <=> Urocanate + H2O (R02914, EC 4.2.1.49). Catalysed by urocanate hydratase: UROC1 (133235623).
(3) 4-Imidazolone-5-propanoate <=> N-Formimino-L-glutamate. 4-Imidazolone-5-propanoate + H2O <=> N-Formimino-L-glutamate (R02288, EC 3.5.2.7). Catalysed by imidazolonepropionase: AMDHD1 (133247759).
(4) N-Formimino-L-glutamate <=> N-Formyl-L-glutamate. Reaction R02286.
(5) N-Formyl-L-glutamate <=> L-Glutamate. Reaction R00525.

[Glycine cleavage system (module M00621, partly present)]
(1) Glycine + Lipoylprotein <=> [Protein]-S8-aminomethyldihydrolipoyllysine + CO2. Reaction R03425.
(2) [Protein]-S8-aminomethyldihydrolipoyllysine + Tetrahydrofolate <=> Dihydrolipoylprotein + 5,10-Methylenetetrahydrofolate + Ammonia (R04125, EC 2.1.2.10). Catalysed by glycine cleavage system T protein (aminomethyltransferase): AMT.
(3) Dihydrolipoylprotein <=> Lipoylprotein. Dihydrolipoylprotein + NAD+ <=> Lipoylprotein + NADH + H+ (R03815, EC 1.8.1.4). Catalysed by dihydrolipoyl dehydrogenase: DLD.
(4) From the substrate of step 2: Glycine + Tetrahydrofolate <=> Ammonia + 5,10-Methylenetetrahydrofolate. Reaction R01221 (DLD, AMT), as in step 10 of module M00532.

[Galactose degradation, Leloir pathway, galactose => alpha-D-glucose-1P (module M00632, partly present)]
(1) D-Galactose <=> alpha-D-Galactose (R10619, EC 5.1.3.3). Catalysed by aldose 1-epimerase: GALM (133256903).
(2) alpha-D-Galactose <=> alpha-D-Galactose 1-phosphate. ATP + alpha-D-Galactose <=> ADP + alpha-D-Galactose 1-phosphate (R01092, EC 2.7.1.6). Catalysed by galactokinase: GALK1 (133232866).
(3) alpha-D-Galactose 1-phosphate + UDP-glucose <=> UDP-alpha-D-galactose + D-Glucose 1-phosphate. Reaction R00955.
(4) UDP-alpha-D-galactose <=> UDP-glucose. UDP-glucose <=> UDP-alpha-D-galactose (R00291, EC 5.1.3.2). Catalysed by UDP-glucose 4-epimerase: GALE (133233516).

[Keratan sulfate degradation (module M00079, partly present)]
(1) Keratan sulfate <=> (Gal)2 (GlcNAc)2 (S)3. Reaction R07805.
(2) (Gal)2 (GlcNAc)2 (S)3 <=> (Gal)2 (GlcNAc)2 (S)2. G01945 + H2O <=> G01977 + Sulfate (R07806, EC 3.1.6.4). Catalysed by N-acetylgalactosamine-6-sulfatase: GALNS (133230100).
(3) (Gal)2 (GlcNAc)2 (S)2 <=> (Gal)1 (GlcNAc)2 (S)2. G01977 + H2O <=> G13073 + D-Galactose (R07807, EC 3.2.1.23). Catalysed by beta-galactosidase: GLB1 (133235019).
(4) (Gal)1 (GlcNAc)2 (S)2 <=> (Gal)1 (GlcNAc)2 (S)1. G13073 + H2O <=> G13074 + Sulfate (R07808, EC 3.1.6.14). Catalysed by N-acetylglucosamine-6-sulfatase: GNS.
(5) (Gal)1 (GlcNAc)2 (S)1 <=> (Gal)1 (GlcNAc)1 (S)1. Reaction R07809.

[Molybdenum cofactor biosynthesis, GTP => molybdenum cofactor (module M00880, partly present)]
(1) GTP <=> (8S)-3',8-Cyclo-7,8-dihydroguanosine 5'-triphosphate. Reaction R09394.
(2) (8S)-3',8-Cyclo-7,8-dihydroguanosine 5'-triphosphate <=> Precursor Z. Reaction R11372.
(3) Precursor Z <=> Molybdopterin. Precursor Z + 2 Thiocarboxy-[sulfur-carrier protein] <=> Molybdopterin + 2 Sulfur-carrier protein (R09395, EC 2.8.1.12). Catalysed by molybdopterin synthase catalytic subunit: MOCS2 (133233604).
(4) Molybdopterin <=> Adenylated molybdopterin. ATP + Molybdopterin <=> Diphosphate + Adenylated molybdopterin (R09726, EC 2.7.7.75). Catalysed by gephyrin: GPHN (133254848).
(5) Adenylated molybdopterin <=> Molybdoenzyme molybdenum cofactor. Adenylated molybdopterin + Molybdate <=> Molybdoenzyme molybdenum cofactor + AMP + H2O (R09735, EC 2.10.1.1). Catalysed by gephyrin: GPHN.

[UDP-GlcNAc biosynthesis, eukaryotes, Fru-6P => UDP-GlcNAc (module M00892, partly present)]
(1) D-Fructose 6-phosphate <=> D-Glucosamine 6-phosphate. L-Glutamine + D-Fructose 6-phosphate <=> L-Glutamate + D-Glucosamine 6-phosphate (R00768, EC 2.6.1.16). Catalysed by glutamine---fructose-6-phosphate transaminase (isomerizing): GFPT2 (133250267), GFPT1 (133257247).
(2) D-Glucosamine 6-phosphate <=> N-Acetyl-D-glucosamine 6-phosphate. Acetyl-CoA + D-Glucosamine 6-phosphate <=> CoA + N-Acetyl-D-glucosamine 6-phosphate (R02058, EC 2.3.1.4). Catalysed by glucosamine-phosphate N-acetyltransferase: GNPNAT1 (133255620).
(3) N-Acetyl-D-glucosamine 6-phosphate <=> N-Acetyl-alpha-D-glucosamine 1-phosphate. Reaction R08193.
(4) N-Acetyl-alpha-D-glucosamine 1-phosphate <=> UDP-N-acetyl-alpha-D-glucosamine. UTP + N-Acetyl-alpha-D-glucosamine 1-phosphate <=> Diphosphate + UDP-N-acetyl-alpha-D-glucosamine (R00416, EC 2.7.7.23). Catalysed by UDP-N-acetylglucosamine/UDP-N-acetylgalactosamine diphosphorylase: UAP1 (133237729), UAP1L1 (133257810).

[GABA (gamma-Aminobutyrate) shunt (module M00027, partly present)]
(1) L-Glutamate <=> 4-Aminobutanoate. L-Glutamate <=> 4-Aminobutanoate + CO2 (R00261, EC 4.1.1.15). Catalysed by glutamate decarboxylase: 133237418, GAD1 (133258812), GAD2 (133259068).
(2) 4-Aminobutanoate <=> Succinate semialdehyde. Reaction R01648 or R10178.
(3) Succinate semialdehyde <=> Succinate. Succinate semialdehyde + NAD+ + H2O <=> Succinate + NADH + H+ (R00713, EC 1.2.1.24). Catalysed by succinate-semialdehyde dehydrogenase: ALDH5A1 (133236594).

[GABA biosynthesis, eukaryotes, putrescine => GABA (module M00135, partly present)]
(1) Putrescine <=> N-Acetylputrescine. Reaction R01156.
(2) N-Acetylputrescine <=> N4-Acetylaminobutanal. N-Acetylputrescine + H2O + Oxygen <=> N4-Acetylaminobutanal + Ammonia + Hydrogen peroxide (R04025, EC 1.4.3.4). Catalysed by monoamine oxidase: MAOB (133243453), MAOA (133243454).
(3) N4-Acetylaminobutanal <=> 4-Acetamidobutanoate. N4-Acetylaminobutanal + NAD+ + H2O <=> 4-Acetamidobutanoate + NADH + H+ (R05050, EC 1.2.1.3). Catalysed by aldehyde dehydrogenase (NAD+): ALDH3A2 (133232145); aldehyde dehydrogenase family 9 member A1: ALDH9A1 (133237573).
(4) 4-Acetamidobutanoate <=> 4-Aminobutanoate. Reaction R01987.

[Glycosaminoglycan biosynthesis, linkage tetrasaccharide (module M00057, partly present)]
(1) [Protein]-L-serine <=> (Xyl)1 (Ser)1. UDP-D-xylose + [Protein]-L-serine <=> UDP + G00154 (R05925, EC 2.4.2.26). Catalysed by protein xylosyltransferase: XYLT2 (133232231), XYLT1 (133238317).
(2) (Xyl)1 (Ser)1 <=> (Gal)1 (Xyl)1 (Ser)1. UDP-D-galactose + G00154 <=> UDP + G00155 (R05926, EC 2.4.1.133). Catalysed by xylosylprotein 4-beta-galactosyltransferase: B4GALT7 (133251095).
(3) (Gal)1 (Xyl)1 (Ser)1 <=> (Gal)2 (Xyl)1 (Ser)1. Reaction R05927.
(4) (Gal)2 (Xyl)1 (Ser)1 <=> (Gal)2 (GlcA)1 (Xyl)1 (Ser)1. Reaction R05928.

[Conjugated bile acid biosynthesis, cholate => taurocholate/glycocholate (module M00106, partly present)]
(1) Cholic acid <=> Choloyl-CoA. Reaction R02794.
(2) Choloyl-CoA <=> Taurocholate. Choloyl-CoA + Taurine <=> CoA + Taurocholate (R03720, EC 2.3.1.65). Catalysed by bile acid-CoA:amino acid N-acyltransferase: BAAT (133253101).
(3) From the product of step 1: Choloyl-CoA <=> Glycocholate. Choloyl-CoA + Glycine <=> CoA + Glycocholate (R03718, EC 2.3.1.65). Catalysed by bile acid-CoA:amino acid N-acyltransferase: BAAT.

[Proline biosynthesis, glutamate => proline (module M00015, partly present)]
(1) L-Glutamate <=> L-Glutamyl 5-phosphate. ATP + L-Glutamate <=> ADP + L-Glutamyl 5-phosphate (R00239, EC 2.7.2.11). Catalysed by delta-1-pyrroline-5-carboxylate synthetase: ALDH18A1 (133239217).
(2) L-Glutamyl 5-phosphate <=> L-Glutamate 5-semialdehyde. L-Glutamate 5-semialdehyde + Orthophosphate + NADP+ <=> L-Glutamyl 5-phosphate + NADPH + H+ (R03313, EC 1.2.1.41). Catalysed by delta-1-pyrroline-5-carboxylate synthetase: ALDH18A1.
(3) L-Glutamate 5-semialdehyde <=> (S)-1-Pyrroline-5-carboxylate. L-Glutamate 5-semialdehyde <=> (S)-1-Pyrroline-5-carboxylate + H2O (R03314). Non-enzymatic.
(4) (S)-1-Pyrroline-5-carboxylate <=> L-Proline. Reaction R01251.

[Propanoyl-CoA metabolism, propanoyl-CoA => succinyl-CoA (module M00741, partly present)]
(1) Propanoyl-CoA <=> (S)-Methylmalonyl-CoA. ATP + Propanoyl-CoA + HCO3- <=> ADP + Orthophosphate + (S)-Methylmalonyl-CoA (R01859, EC 6.4.1.3). Catalysed by propionyl-CoA carboxylase alpha subunit: PCCA (133258569); propionyl-CoA carboxylase beta subunit: PCCB (133253894).
(2) (S)-Methylmalonyl-CoA <=> (R)-Methylmalonyl-CoA. Reaction R02765.
(3) (R)-Methylmalonyl-CoA <=> Succinyl-CoA (R00833, EC 5.4.99.2). Catalysed by methylmalonyl-CoA mutase: MMUT (133236375).

[Glycogen degradation, glycogen => glucose-6P (module M00855, partly present)]
(1) Starch <=> D-Glucose 1-phosphate. Starch + Orthophosphate <=> Amylose + D-Glucose 1-phosphate (R02111, EC 2.4.1.1). Catalysed by glycogen debranching enzyme: AGL (133244232).
(2) D-Glucose 1-phosphate <=> D-Glucose 6-phosphate (R08639, EC 5.4.2.2). Catalysed by phosphoglucomutase: PGM1.

[Further reactions]
- Cholesterol <=> 7alpha-Hydroxycholesterol. Cholesterol + Oxygen + [Reduced NADPH---hemoprotein reductase] <=> 7alpha-Hydroxycholesterol + [Oxidized NADPH---hemoprotein reductase] + H2O (R01463, EC 1.14.14.23). Catalysed by cholesterol 7alpha-monooxygenase: 133260448.
- 7alpha-Hydroxycholest-4-en-3-one <=> 4-Cholesten-7alpha,12alpha-diol-3-one. 7alpha-Hydroxycholest-4-en-3-one + [Reduced NADPH---hemoprotein reductase] + Oxygen <=> 4-Cholesten-7alpha,12alpha-diol-3-one + [Oxidized NADPH---hemoprotein reductase] + H2O (R04826, EC 1.14.14.139). Catalysed by sterol 12-alpha-hydroxylase: 133235112.
- (25R)-3alpha,7alpha,12alpha-Trihydroxy-5beta-cholestan-26-oyl-CoA <=> (25S)-3alpha,7alpha,12alpha-Trihydroxy-5beta-cholestan-26-oyl-CoA (R08734, EC 5.1.99.4). Catalysed by alpha-methylacyl-CoA racemase: AMACR (133233697).
- Choloyl-CoA <=> Cholic acid. Choloyl-CoA + H2O <=> Cholic acid + CoA (R07296, EC 3.1.2.27). Catalysed by bile acid-CoA:amino acid N-acyltransferase: BAAT.
- (25R)-3alpha,7alpha-Dihydroxy-5beta-cholestanoyl-CoA <=> (25S)-3alpha,7alpha-Dihydroxy-5beta-cholestanoyl-CoA (R08739, EC 5.1.99.4). Catalysed by alpha-methylacyl-CoA racemase: AMACR.
- Chenodeoxycholoyl-CoA <=> Chenodeoxycholate. Chenodeoxycholate + CoA <=> Chenodeoxycholoyl-CoA + H2O (R03974, EC 3.1.2.27). Catalysed by bile acid-CoA:amino acid N-acyltransferase: BAAT.
- 4alpha-Methyl-5alpha-ergosta-8,14,24(28)-trien-3beta-ol <=> 4alpha-Methylfecosterol. 4alpha-Methyl-5alpha-ergosta-8,14,24(28)-trien-3beta-ol + NADPH + H+ <=> 4alpha-Methylfecosterol + NADP+ (R07483, EC 1.3.1.70). Catalysed by Delta14-sterol reductase: TM7SF2.
- 4alpha-Methylfecosterol <=> 24-Methylenelophenol (R07484, EC 5.3.3.5). Catalysed by cholestenol Delta-isomerase: EBP.
- Delta7-Avenasterol <=> 5-Dehydroavenasterol. Delta7-Avenasterol + 2 Ferrocytochrome b5 + Oxygen + 2 H+ <=> 5-Dehydroavenasterol + 2 Ferricytochrome b5 + 2 H2O (R07486, EC 1.14.19.20). Catalysed by Delta7-sterol 5-desaturase: SC5D.
- 5-Dehydroavenasterol <=> Isofucosterol (R07487, EC 1.3.1.21). Catalysed by 7-dehydrocholesterol reductase: DHCR7.
- Isofucosterol <=> beta-Sitosterol. Isofucosterol + NADPH + H+ <=> beta-Sitosterol + NADP+ (R07488, EC 1.3.1.-). Catalysed by Delta24-sterol reductase: DHCR24.
- Episterol <=> 5-Dehydroepisterol. Episterol + 2 Ferrocytochrome b5 + Oxygen + 2 H+ <=> 5-Dehydroepisterol + 2 Ferricytochrome b5 + 2 H2O (R07491, EC 1.14.19.20). Catalysed by Delta7-sterol 5-desaturase: SC5D.
- 5-Dehydroepisterol <=> 24-Methylenecholesterol (R07492, EC 1.3.1.21). Catalysed by 7-dehydrocholesterol reductase: DHCR7.
- 24-Methylenecholesterol <=> Campesterol. 24-Methylenecholesterol + NADPH + H+ <=> Campesterol + NADP+ (R07493, EC 1.3.1.-). Catalysed by Delta24-sterol reductase: DHCR24.
- (3S)-Citramalyl-CoA <=> Acetyl-CoA + Pyruvate (R00237, EC 4.1.3.25). Catalysed by (S)-citramalyl-CoA lyase: CLYBL (133258567).
- OPC8-CoA <=> trans-2-Enoyl-OPC8-CoA. OPC8-CoA + FAD <=> trans-2-Enoyl-OPC8-CoA + FADH2 (R07888, EC 1.3.3.6). Catalysed by acyl-CoA oxidase: ACOX1, ACOX3.
- 3-Oxo-OPC8-CoA <=> OPC6-CoA. OPC6-CoA + Acetyl-CoA <=> CoA + 3-Oxo-OPC8-CoA (R07891, EC 2.3.1.16). Catalysed by acetyl-CoA acyltransferase 1: ACAA1.
- OPC6-CoA <=> trans-2-Enoyl-OPC6-CoA. OPC6-CoA + FAD <=> trans-2-Enoyl-OPC6-CoA + FADH2 (R07892, EC 1.3.3.6). Catalysed by acyl-CoA oxidase: ACOX1, ACOX3.
- 3-Oxo-OPC6-CoA <=> OPC4-CoA. OPC4-CoA + Acetyl-CoA <=> CoA + 3-Oxo-OPC6-CoA (R07895, EC 2.3.1.16). Catalysed by acetyl-CoA acyltransferase 1: ACAA1.
- OPC4-CoA <=> trans-2-Enoyl-OPC4-CoA. OPC4-CoA + FAD <=> trans-2-Enoyl-OPC4-CoA + FADH2 (R07896, EC 1.3.3.6). Catalysed by acyl-CoA oxidase: ACOX1, ACOX3.
- 3-Oxo-OPC4-CoA <=> (+)-7-Isojasmonic acid CoA. (+)-7-Isojasmonic acid CoA + Acetyl-CoA <=> CoA + 3-Oxo-OPC4-CoA (R07899, EC 2.3.1.16). Catalysed by acetyl-CoA acyltransferase 1: ACAA1.
- Pyruvate <=> Oxaloacetate. ATP + Pyruvate + HCO3- <=> ADP + Orthophosphate + Oxaloacetate (R00344, EC 6.4.1.1). Catalysed by pyruvate carboxylase: PC (133241508).
- Citrate <=> Acetyl-CoA. ATP + Citrate + CoA <=> ADP + Orthophosphate + Acetyl-CoA + Oxaloacetate (R00352, EC 2.3.3.8). Catalysed by ATP citrate (pro-S)-lyase: ACLY (133232429).
- 2-Oxoglutarate <=> L-Glutamate. L-Glutamate + NADP+ + H2O <=> 2-Oxoglutarate + Ammonia + NADPH + H+ (R00248, EC 1.4.1.3). Catalysed by glutamate dehydrogenase (NAD(P)+): GLUD1 (133240548).
- D-Erythrose 4-phosphate + Glycerone phosphate <=> Sedoheptulose 1,7-bisphosphate. Sedoheptulose 1,7-bisphosphate <=> Glycerone phosphate + D-Erythrose 4-phosphate (R01829, EC 4.1.2.13). Catalysed by fructose-bisphosphate aldolase, class I: ALDOC, ALDOA, ALDOB.
- D-Ribose 5-phosphate <=> D-Ribulose 5-phosphate (R01056, EC 5.3.1.6). Catalysed by ribose 5-phosphate isomerase A: RPIA (133257108).
- Dihydrofolate <=> Tetrahydrofolate. Tetrahydrofolate + NAD+ <=> Dihydrofolate + NADH + H+ (R00936, EC 1.5.1.3). Catalysed by dihydrofolate reductase: DHFR (133251627).
- Dihydrofolate <=> Tetrahydrofolate. Tetrahydrofolate + NADP+ <=> Dihydrofolate + NADPH + H+ (R00939, EC 1.5.1.3). Catalysed by dihydrofolate reductase: DHFR.
- S-Adenosyl-L-methionine <=> S-Adenosylmethioninamine. S-Adenosyl-L-methionine + H+ <=> S-Adenosylmethioninamine + CO2 (R00178, EC 4.1.1.50). Catalysed by S-adenosylmethionine decarboxylase: 133251647, AMD1 (133253839).
- S-Methyl-5-thio-D-ribose 1-phosphate <=> S-Methyl-5-thio-D-ribulose 1-phosphate (R04420, EC 5.3.1.23). Catalysed by methylthioribose-1-phosphate isomerase: MRI1 (133250558).
- S-Methyl-5-thio-D-ribulose 1-phosphate <=> 2,3-Diketo-5-methylthiopentyl-1-phosphate. S-Methyl-5-thio-D-ribulose 1-phosphate <=> 2,3-Diketo-5-methylthiopentyl-1-phosphate + H2O (R07392, EC 4.2.1.109). Catalysed by methylthioribulose-1-phosphate dehydratase: APIP (133226962).
- 1,2-Dihydroxy-5-(methylthio)pent-1-en-3-one <=> 4-Methylthio-2-oxobutanoic acid. 1,2-Dihydroxy-5-(methylthio)pent-1-en-3-one + Oxygen <=> 4-Methylthio-2-oxobutanoic acid + Formate (R07364, EC 1.13.11.54). Catalysed by 1,2-dihydroxy-3-keto-5-methylthiopentene dioxygenase: ADI1 (133253243).
- 4-Methylthio-2-oxobutanoic acid <=> L-Methionine. 4-Methylthio-2-oxobutanoic acid + L-Glutamate <=> L-Methionine + 2-Oxoglutarate (R07396, EC 2.6.1.5). Catalysed by tyrosine aminotransferase: TAT.
- (S)-3-Hydroxy-3-methylglutaryl-CoA <=> (R)-Mevalonate. (R)-Mevalonate + CoA + 2 NADP+ <=> (S)-3-Hydroxy-3-methylglutaryl-CoA + 2 NADPH + 2 H+ (R02082, EC 1.1.1.34). Catalysed by hydroxymethylglutaryl-CoA reductase (NADPH): HMGCR (133255567).
- (R)-Mevalonate <=> (R)-5-Phosphomevalonate. ATP + (R)-Mevalonate <=> ADP + (R)-5-Phosphomevalonate (R02245, EC 2.7.1.36). Catalysed by mevalonate kinase: MVK (133228975).
- D-Glycerate <=> 2-Phospho-D-glycerate. D-Glycerate + ATP <=> 2-Phospho-D-glycerate + ADP (R08572, EC 2.7.1.165). Catalysed by glycerate 2-kinase: GLYCTK (133235350).
- Malonyl-[acp] methyl ester <=> 3-Ketoglutaryl-[acp] methyl ester. Malonyl-[acp] methyl ester + Malonyl-[acyl-carrier protein] <=> 3-Ketoglutaryl-[acp] methyl ester + CO2 + Acyl-carrier protein (R10115, EC 2.3.1.179). Catalysed by 3-oxoacyl-[acyl-carrier-protein] synthase II: OXSM.
- Glutaryl-[acp] methyl ester <=> 3-Ketopimeloyl-[acp] methyl ester. Glutaryl-[acp] methyl ester + Malonyl-[acyl-carrier protein] <=> 3-Ketopimeloyl-[acp] methyl ester + CO2 + Acyl-carrier protein (R10119, EC 2.3.1.179). Catalysed by 3-oxoacyl-[acyl-carrier-protein] synthase II: OXSM.
- Dodecanoyl-[acyl-carrier protein] <=> Dodecanoic acid. Dodecanoyl-[acyl-carrier protein] + H2O <=> Acyl-carrier protein + Dodecanoic acid (R04014, EC 3.1.2.21). Catalysed by medium-chain acyl-[acyl-carrier-protein] hydrolase: OLAH (133258889).
- Uridine <=> alpha-D-Ribose 1-phosphate. Uridine + Orthophosphate <=> Uracil + alpha-D-Ribose 1-phosphate (R01876, EC 2.4.2.3). Catalysed by uridine phosphorylase: UPP1 (133245798), UPP2 (133259656).
- FMN <=> FAD. ATP + FMN <=> Diphosphate + FAD (R00161, EC 2.7.7.2). Catalysed by FAD synthetase: FLAD1 (133239971).
- L-Cystathionine <=> L-Homocysteine. L-Cystathionine + H2O <=> L-Homocysteine + Ammonia + Pyruvate (R01286, EC 4.4.1.13). Catalysed by kynurenine---oxoglutarate transaminase / cysteine-S-conjugate beta-lyase / glutamine---phenylpyruvate transaminase: 133257599.
- Cob(II)yrinate a,c diamide <=> Adenosyl cobyrinate a,c diamide. 2 ATP + 2 Cob(II)yrinate a,c diamide + [Reduced NADPH---hemoprotein reductase] <=> 2 Triphosphate + 2 Adenosyl cobyrinate a,c diamide + [Oxidized NADPH---hemoprotein reductase] (R12184, EC 2.5.1.17). Catalysed by cob(I)alamin adenosyltransferase: MMAB (133228978).
- 5-Carboxy-2-pentenoyl-CoA <=> (3S)-3-Hydroxyadipyl-CoA. 5-Carboxy-2-pentenoyl-CoA + H2O <=> (3S)-3-Hydroxyadipyl-CoA (R06942, EC 4.2.1.17). Catalysed by enoyl-CoA hydratase / 3-hydroxyacyl-CoA dehydrogenase / 3,2-trans-enoyl-CoA isomerase: EHHADH; enoyl-CoA hydratase / long-chain 3-hydroxyacyl-CoA dehydrogenase: HADHA.
- (3S)-3-Hydroxyadipyl-CoA <=> 3-Oxoadipyl-CoA. (3S)-3-Hydroxyadipyl-CoA + NAD+ <=> 3-Oxoadipyl-CoA + NADH + H+ (R06941, EC 1.1.1.35). Catalysed by 3-hydroxyacyl-CoA dehydrogenase: HADH; enoyl-CoA hydratase / 3-hydroxyacyl-CoA dehydrogenase / 3,2-trans-enoyl-CoA isomerase: EHHADH.
- L-Tryptophan <=> L-Formylkynurenine. L-Tryptophan + Oxygen <=> L-Formylkynurenine (R00678, EC 1.13.11.52). Catalysed by indoleamine 2,3-dioxygenase: IDO1 (133240027), IDO2 (133240028).
- Nicotinate D-ribonucleotide <=> Deamino-NAD+. ATP + Nicotinate D-ribonucleotide <=> Diphosphate + Deamino-NAD+ (R03005, EC 2.7.7.1, 2.7.7.18). Catalysed by nicotinamide mononucleotide adenylyltransferase: NMNAT1 (133227811), NMNAT2 (133228083).
- Deamino-NAD+ <=> NAD+. ATP + Deamino-NAD+ + L-Glutamine + H2O <=> AMP + Diphosphate + NAD+ + L-Glutamate (R00257, EC 6.3.5.1). Catalysed by NAD+ synthase (glutamine-hydrolysing): NADSYN1 (133241594).
- Oxaloacetate <=> L-Aspartate. L-Aspartate + 2-Oxoglutarate <=> Oxaloacetate + L-Glutamate (R00355, EC 2.6.1.1). Catalysed by aspartate aminotransferase, mitochondrial: GOT2.
- Glycine <=> 5-Aminolevulinate. Succinyl-CoA + Glycine <=> 5-Aminolevulinate + CoA + CO2 (R00830, EC 2.3.1.37). Catalysed by 5-aminolevulinate synthase: ALAS1 (133235354), ALAS2 (133243393).
- L-Glutamate <=> N-Acetyl-L-glutamate. Acetyl-CoA + L-Glutamate <=> CoA + N-Acetyl-L-glutamate (R00259, EC 2.3.1.1). Catalysed by N-acetylglutamate synthase: NAGS (133232525).
- (R)-4'-Phosphopantothenoyl-L-cysteine <=> Pantetheine 4'-phosphate. (R)-4'-Phosphopantothenoyl-L-cysteine <=> Pantetheine 4'-phosphate + CO2 (R03269, EC 4.1.1.36). Catalysed by phosphopantothenoylcysteine decarboxylase: PPCDC (133234363).
- Acetate <=> Acetyl-CoA. ATP + Acetate + CoA <=> AMP + Diphosphate + Acetyl-CoA (R00235, EC 6.2.1.1). Catalysed by acetyl-CoA synthetase: ACSS1 (133259217), ACSS2 (133259636).
- 2-Amino-3-carboxymuconate semialdehyde <=> 2-Aminomuconate semialdehyde. 2-Amino-3-carboxymuconate semialdehyde <=> 2-Aminomuconate semialdehyde + CO2 (R04323, EC 4.1.1.45). Catalysed by aminocarboxymuconate-semialdehyde decarboxylase: ACMSD (133260767).
- 2-Aminomuconate semialdehyde <=> 2-Aminomuconate. 2-Aminomuconate semialdehyde + NAD+ + H2O <=> 2-Aminomuconate + H+ + NADH (R03889, EC 1.2.1.32). Catalysed by aminomuconate-semialdehyde dehydrogenase: ALDH8A1 (133254055).
- Formate + Tetrahydrofolate <=> 10-Formyltetrahydrofolate. Tetrahydrofolate + Formate + ATP <=> ADP + Orthophosphate + 10-Formyltetrahydrofolate (R00943, EC 6.3.4.3). Catalysed by monofunctional C1-tetrahydrofolate synthase, mitochondrial: MTHFD1L (133254182).
- 2-Oxo-3-hydroxy-4-phosphobutanoate <=> O-Phospho-4-hydroxy-L-threonine. O-Phospho-4-hydroxy-L-threonine + 2-Oxoglutarate <=> 2-Oxo-3-hydroxy-4-phosphobutanoate + L-Glutamate (R05085, EC 2.6.1.52). Catalysed by phosphoserine aminotransferase: PSAT1.
- Pyridoxine phosphate <=> Pyridoxal phosphate. Pyridoxine phosphate + Oxygen <=> Hydrogen peroxide + Pyridoxal phosphate (R00278, EC 1.4.3.5). Catalysed by pyridoxamine 5'-phosphate oxidase: PNPO (133232298).
- (R)-5-Phosphomevalonate <=> (R)-5-Diphosphomevalonate. ATP + (R)-5-Phosphomevalonate <=> ADP + (R)-5-Diphosphomevalonate (R03245, EC 2.7.4.2). Catalysed by phosphomevalonate kinase: PMVK (133240042).
- Thiamine <=> Thiamin diphosphate. ATP + Thiamine <=> AMP + Thiamin diphosphate (R00619, EC 2.7.6.2). Catalysed by thiamine pyrophosphokinase: TPK1 (133246594).
- L-Tryptophan <=> Tryptamine. L-Tryptophan <=> Tryptamine + CO2 (R00685, EC 4.1.1.105, 4.1.1.28). Catalysed by aromatic-L-amino-acid/L-tryptophan decarboxylase: DDC.
- Androsterone <=> Androstan-3alpha,17beta-diol. Androstan-3alpha,17beta-diol + NAD+ <=> Androsterone + NADH + H+ (R13039, EC 1.1.1.-). Catalysed by hydroxysteroid 17beta dehydrogenase 11: 133249819.
- 2-trans,6-trans-Farnesal <=> Farnesoic acid. 2-trans,6-trans-Farnesal + NAD+ + H2O <=> Farnesoic acid + NADH + H+ (R08146, EC 1.2.1.3). Catalysed by aldehyde dehydrogenase (NAD+): ALDH3A2.
- Carbamoyl phosphate <=> N-Carbamoyl-L-aspartate. Carbamoyl phosphate + L-Aspartate <=> Orthophosphate + N-Carbamoyl-L-aspartate (R01397, EC 2.1.3.2). Catalysed by carbamoyl-phosphate synthase / aspartate carbamoyltransferase / dihydroorotase: CAD.
- N-Carbamoyl-L-aspartate <=> (S)-Dihydroorotate. (S)-Dihydroorotate + H2O <=> N-Carbamoyl-L-aspartate (R01993, EC 3.5.2.3). Catalysed by carbamoyl-phosphate synthase / aspartate carbamoyltransferase / dihydroorotase: CAD.
- Orotate + 5-Phospho-alpha-D-ribose 1-diphosphate <=> Orotidine 5'-phosphate. Orotidine 5'-phosphate + Diphosphate <=> Orotate + 5-Phospho-alpha-D-ribose 1-diphosphate (R01870, EC 2.4.2.10). Catalysed by uridine monophosphate synthetase: UMPS (133243949).
- Orotidine 5'-phosphate <=> UMP. Orotidine 5'-phosphate <=> UMP + CO2 (R00965, EC 4.1.1.23). Catalysed by uridine monophosphate synthetase: UMPS.
- 6-Pyruvoyltetrahydropterin <=> Tetrahydrobiopterin. Tetrahydrobiopterin + 2 NADP+ <=> 6-Pyruvoyltetrahydropterin + 2 NADPH + 2 H+ (R08208, EC 1.1.1.153). Catalysed by sepiapterin reductase: SPR (133256834).
- L-Tyrosine <=> Tyramine. L-Tyrosine <=> Tyramine + CO2 (R00736, EC 4.1.1.28). Catalysed by aromatic-L-amino-acid/L-tryptophan decarboxylase: DDC.
- (2R)-3-Sulfolactate <=> 3-Sulfopyruvate. (2R)-3-Sulfolactate + NAD+ <=> 3-Sulfopyruvate + NADH + H+ (R07136, EC 1.1.1.37). Catalysed by malate dehydrogenase: MDH2.
- N-Acetylornithine <=> L-Ornithine. N-Acetylornithine + H2O <=> Acetate + L-Ornithine (R00669, EC 3.5.1.14). Catalysed by aminoacylase: ACY1 (133235362).
- L-Aspartate <=> beta-Alanine. L-Aspartate <=> beta-Alanine + CO2 (R00489, EC 4.1.1.15). Catalysed by glutamate decarboxylase: 133237418, GAD1, GAD2.
- Pantothenate <=> D-4'-Phosphopantothenate. ATP + Pantothenate <=> ADP + D-4'-Phosphopantothenate (R03018, EC 2.7.1.33). Catalysed by type II pantothenate kinase: PANK3 (133233395), PANK1 (133239157), PANK2 (133259320).
- (GalNAc)2 (GlcA)1 (LIdoA)1 (S)3 <=> (GalNAc)2 (GlcA)1 (LIdoA)1 (S)2. G13041 + H2O <=> G13042 + Sulfate (R07821, EC 3.1.6.13). Catalysed by iduronate 2-sulfatase: IDS.
